AGORA2 Salmonella enterica subsp enterica serovar Gallinarum pullorum str RKS5078: Cell wall biosynthesis
Organism: Salmonella enterica subsp enterica serovar Gallinarum pullorum str RKS5078
35 reactions and 23 genes.

1. Ethanolamine ammonia-lyase (ETHAAL), EC 4.3.1.7
   Ethanolamine → Acetaldehyde + Ammonium  (cytosol)
   Genes: SPUL_RS02030 or SPUL_RS02035

2. glucosamine-1-phosphate N-acetyltransferase (G1PACT), EC 2.3.1.157
   Acetyl-CoA + D-Glucosamine 1-phosphate → N-Acetyl-D-glucosamine 1-phosphate + Coenzyme A + proton  (cytosol)
   Genes: 1081093.3.3790_5_4.peg

3. glutamine synthetase (uaaAgld) (GLNSP1), EC 6.3.1.2
   ATP + Ammonium + Undecaprenyl-diphospho-N-acetylmuramoyl-(N-acetylglucosamine)-L-alanyl-D-glutamyl-L-lysyl-D-alanyl-D-alanine → ADP + proton + hydrogenphosphate + Undecaprenyl-diphospho-N-acetylmuramoyl-(N-acetylglucosamine)-L-alanyl-D-glutaminyl-L-lysyl-D-alanyl-D-alanine  (cytosol)
   Genes: SPUL_RS17835

4. Hexadecanoyl(palmitoyl)-glycerol-3-phosphate O-acyltransferase (HDG3PACT)
   Glycerol 3-phosphate + fa6coa,Iso-C16:0 CoA Isohexadecanoyl-CoA ⇌ 1-hexadecanoyl-sn-glycerol 3-phosphate + Coenzyme A  (cytosol)
   Genes: SPUL_RS20545 or (SPUL_RS15545 and SPUL_RS04785)

5. phosphoglucosamine mutase (PGAMT), EC 5.4.2.10
   D-Glucosamine 1-phosphate ⇌ D-Glucosamine 6-phosphate  (cytosol)
   Genes: 1081093.3.3374_3.peg

6. Stearoyl-glycerol-3-phosphate O-acyltransferase (SGAT)
   Glycerol 3-phosphate + Stearoyl-CoA (n-C18:0CoA) → 1-octadecanoyl-sn-glycerol 3-phosphate + Coenzyme A  (cytosol)
   Genes: SPUL_RS20545 or (SPUL_RS15545 and SPUL_RS04785)

7. Tetradecanoyl-CoA(myristoyl)-glycerol-3-phosphate O-acyltransferase (TDG3PACT)
   Glycerol 3-phosphate + Tetradecanoyl-CoA (n-C14:0CoA) ⇌ 1-tetradecanoyl-sn-glycerol 3-phosphate + Coenzyme A  (cytosol)
   Genes: SPUL_RS20545 or (SPUL_RS04785 and SPUL_RS15545)

8. dTDP-4-amino-4,6-dideoxy-D-glucose transaminase (TDPAGTA), EC 2.6.1.59
   dTDP-4-dehydro-6-deoxy-alpha-D-glucose(2-) + L-glutamate → 2-Oxoglutarate + dTDP-4-amino-4,6-dideoxy-D-galactose  (cytosol)
   Genes: SPUL_RS17005

9. dTDP-4-amino-4,6-dideoxy-D-glucose acetyltransferase (TDPADGAT), EC 2.3.1.210
   Acetyl-CoA + dTDP-4-amino-4,6-dideoxy-D-galactose → Coenzyme A + dTDP-4-acetamido-4,6-dideoxy-D-galactose + proton  (cytosol)
   Genes: SPUL_RS17010

10. DTDP-4-Dehydrorhamnose 3, 5-Epimerase (TDPDRE), EC 5.1.3.13
   dTDP-4-dehydro-6-deoxy-alpha-D-glucose(2-) → dTDP-4-dehydro-6-deoxy-L-mannose(2-)  (cytosol)
   Genes: SPUL_RS03830

11. myristoyl-lipoteichoic acid synthesis (n=24), linked, N-acetylglucosamine substituted (TECA5S140), EC 2.7.8.-
   Myristoyllipoteichoic acid (n=24), linked, unsubstituted + 24 UDP-N-acetyl-alpha-D-glucosamine(2-) ⇌ 24 proton + Myristoyllipoteichoic acid (n=24), linked, N-acetyl-D-glucosamine + 24 UDP  (cytosol)
   Genes: SPUL_RS17040

12. palmitoyl-lipoteichoic acid synthesis (n=24), linked, N-acetylglucosamine substituted (TECA5S160), EC 2.7.8.-
   Palmitoyllipoteichoic acid (n=24), linked, unsubstituted + 24 UDP-N-acetyl-alpha-D-glucosamine(2-) ⇌ 24 proton + Palmitoyllipoteichoic acid (n=24), linked, N-acetyl-D-glucosamine + 24 UDP  (cytosol)
   Genes: SPUL_RS17040

13. stearoyl-lipoteichoic acid synthesis (n=24), linked, N-acetylglucosamine substituted (TECA5S180), EC 2.7.8.-
   Stearoyllipoteichoic acid (n=24), linked, unsubstituted + 24 UDP-N-acetyl-alpha-D-glucosamine(2-) ⇌ 24 proton + Stearoyllipoteichoic acid (n=24), linked, N-acetyl-D-glucosamine + 24 UDP  (cytosol)
   Genes: SPUL_RS17040

14. anteisopentadecanoyl-lipoteichoic acid synthesis (n=24), linked, N-acetylglucosamine substituted (TECA5SAI15), EC 2.7.8.-
   Anteisopentadecanoyllipoteichoic acid (n=24), linked, unsubstituted + 24 UDP-N-acetyl-alpha-D-glucosamine(2-) ⇌ Anteisopentadecanoyllipoteichoic acid (n=24), linked, N-acetyl-D-glucosamine + 24 proton + 24 UDP  (cytosol)
   Genes: SPUL_RS17040

15. anteisoheptadecanoyl-lipoteichoic acid synthesis (n=24), linked, N-acetylglucosamine substituted (TECA5SAI17), EC 2.7.8.-
   Anteisoheptadecanoyllipoteichoic acid (n=24), linked, unsubstituted + 24 UDP-N-acetyl-alpha-D-glucosamine(2-) ⇌ Anteisoheptadecanoyllipoteichoic acid (n=24), linked, N-acetyl-D-glucosamine + 24 proton + 24 UDP  (cytosol)
   Genes: SPUL_RS17040

16. isotetradecanoyl-lipoteichoic acid synthesis (n=24), linked, N-acetylglucosamine substituted (TECA5SI14), EC 2.7.8.-
   Isotetradecanoyllipoteichoic acid (n=24), linked, unsubstituted + 24 UDP-N-acetyl-alpha-D-glucosamine(2-) ⇌ 24 proton + Isotetradecanoyllipoteichoic acid (n=24), linked, N-acetyl-D-glucosamine + 24 UDP  (cytosol)
   Genes: SPUL_RS17040

17. isopentadecanoyl-lipoteichoic acid synthesis (n=24), linked, N-acetylglucosamine substituted (TECA5SI15), EC 2.7.8.-
   Isopentadecanoyllipoteichoic acid (n=24), linked, unsubstituted + 24 UDP-N-acetyl-alpha-D-glucosamine(2-) ⇌ 24 proton + Isopentadecanoyllipoteichoic acid (n=24), linked, N-acetyl-D-glucosamine + 24 UDP  (cytosol)
   Genes: SPUL_RS17040

18. isohexadecanoyl-lipoteichoic acid synthesis (n=24), linked, N-acetylglucosamine substituted (TECA5SI16), EC 2.7.8.-
   Isohexadecanoyllipoteichoic acid (n=24), linked, unsubstituted + 24 UDP-N-acetyl-alpha-D-glucosamine(2-) ⇌ 24 proton + Isohexadecanoyllipoteichoic acid (n=24), linked, N-acetyl-D-glucosamine + 24 UDP  (cytosol)
   Genes: SPUL_RS17040

19. isoheptadecanoyl-lipoteichoic acid synthesis (n=24), linked, N-acetylglucosamine substituted (TECA5SI17), EC 2.7.8.-
   Isoheptadecanoyllipoteichoic acid (n=24), linked, unsubstituted + 24 UDP-N-acetyl-alpha-D-glucosamine(2-) ⇌ 24 proton + Isoheptadecanoyllipoteichoic acid (n=24), linked, N-acetyl-D-glucosamine + 24 UDP  (cytosol)
   Genes: SPUL_RS17040

20. UDP-N-acetylenolpyruvoylglucosamine reductase (UAPGR), EC 1.1.1.158
   proton + Nicotinamide adenine dinucleotide phosphate - reduced + UDP-N-acetyl-3-O-(1-carboxyvinyl)-D-glucosamine → Nicotinamide adenine dinucleotide phosphate + UDP-N-acetylmuramate  (cytosol)
   Genes: SPUL_RS16685

21. UDP-N-acetylmuramoyl-L-alanine synthetase (UAMAS), EC 6.3.2.8
   L-alanine + ATP + UDP-N-acetylmuramate → ADP + proton + hydrogenphosphate + UDP-N-acetylmuramoyl-L-alanine  (cytosol)
   Genes: SPUL_RS00660

22. UDP-N-acetylmuramoyl-L-alanyl-D-glutamate synthetase (UAMAGS), EC 6.3.2.9
   ATP + D-Glutamate + UDP-N-acetylmuramoyl-L-alanine → ADP + proton + hydrogenphosphate + UDP-N-acetylmuramoyl-L-alanyl-D-glutamate  (cytosol)
   Genes: SPUL_RS00645

23. UDP-N-acetylmuramoyl-L-alanyl-D-glutamyl-meso-2,6-diaminopimelate synthetase (UAAGDS), EC 6.3.2.13
   meso-2,6-Diaminoheptanedioate + ATP + UDP-N-acetylmuramoyl-L-alanyl-D-glutamate → ADP + proton + hydrogenphosphate + UDP-N-acetylmuramoyl-L-alanyl-D-gamma-glutamyl-meso-2,6-diaminopimelate  (cytosol)
   Genes: SPUL_RS00630

24. UDP-N-acetylmuramoyl-L-alanyl-D-glutamyl-meso-2,6-diaminopimeloyl-D-alanyl-D-alanine synthetase (UGMDDS), EC 6.3.2.15
   D-Alanyl-D-alanine + ATP + UDP-N-acetylmuramoyl-L-alanyl-D-gamma-glutamyl-meso-2,6-diaminopimelate → ADP + proton + hydrogenphosphate + UDP-N-acetylmuramoyl-L-alanyl-D-glutamyl-meso-2,6-diaminopimeloyl-D-alanyl-D-alanine  (cytosol)

25. phospho-N-acetylmuramoyl-pentapeptide-transferase (meso-2,6-diaminopimelate) (PAPPT3), EC 2.7.8.13
   Undecaprenyl phosphate + UDP-N-acetylmuramoyl-L-alanyl-D-glutamyl-meso-2,6-diaminopimeloyl-D-alanyl-D-alanine → Undecaprenyl-diphospho-N-acetylmuramoyl-L-alanyl-D-glutamyl-meso-2,6-diaminopimeloyl-D-alanyl-D-alanine + UMP  (cytosol)
   Genes: SPUL_RS00640

26. UDP-N-acetylglucosamine-N-acetylmuramyl-(pentapeptide)pyrophosphoryl-undecaprenol N-acetylglucosamine transferase (UAGPT3), EC 2.4.1.227
   UDP-N-acetyl-alpha-D-glucosamine(2-) + Undecaprenyl-diphospho-N-acetylmuramoyl-L-alanyl-D-glutamyl-meso-2,6-diaminopimeloyl-D-alanyl-D-alanine → proton + Undecaprenyl-diphospho-N-acetylmuramoyl-(N-acetylglucosamine)-L-ala-D-glu-meso-2,6-diaminopimeloyl-D-ala-D-ala + UDP  (cytosol)
   Genes: SPUL_RS00655

27. glutamine synthetase (uaagmda) (GLNSP3), EC 6.3.1.2
   ATP + Ammonium + Undecaprenyl-diphospho-N-acetylmuramoyl-(N-acetylglucosamine)-L-ala-D-glu-meso-2,6-diaminopimeloyl-D-ala-D-ala → ADP + proton + hydrogenphosphate + Undecaprenyl-diphospho-N-acetylmuramoyl-(N-acetylglucosamine)-L-alanyl-D-glutaminyl-meso-2,6-diaminopimeloyl-D-alanyl-D-alanine  (cytosol)
   Genes: SPUL_RS17835

28. Peptidoglycan subunit synthesis (PEPGLY)
   Peptidoglycan polymer (n-1 subunits) + proton + Undecaprenyl-diphospho-N-acetylmuramoyl-(N-acetylglucosamine)-L-ala-D-glu-meso-2,6-diaminopimeloyl-D-ala-D-ala → Peptidoglycan polymer (n subunits) + Carbon dioxide + Undecaprenyl diphosphate  (cytosol)
   Genes: SPUL_RS00980 or SPUL_RS19865

29. undecaprenyl-diphosphatase (UDCPDP), EC 3.6.1.27
   Water + Undecaprenyl diphosphate → proton + hydrogenphosphate + Undecaprenyl phosphate  (cytosol)
   Genes: SPUL_RS15535

30. UDP-N-acetylglucosamine:undecaprenylphosphate N-acetylglucosamine -1-phosphate transferase (ACGAMT), EC 2.7.8.33
   UDP-N-acetyl-alpha-D-glucosamine(2-) + Undecaprenyl phosphate → UMP + Undecaprenyl diphospho N-acetyl-glucosamine  (cytosol)
   Genes: SPUL_RS17040

31. phospho-N-acetylmuramoyl-pentapeptide-transferase (gamma-glutamate) (PAPPT2), EC 2.7.8.13
   UDP-N-acetylmuramoyl-L-alanyl-gamma-D-glutamyl-L-lysyl-D-alanyl-D-alanine + Undecaprenyl phosphate → Undecaprenyl-diphospho-N-acetylmuramoyl-L-alanyl-gamma-D-glutamyl-L-lysyl-D-alanyl-D-alanine + UMP  (cytosol)
   Genes: SPUL_RS00640

32. UDP-N-acetylglucosamine-N-acetylmuramyl-(pentapeptide)pyrophosphoryl-undecaprenol N-acetylglucosamine transferase (UAGPT2), EC 2.4.1.227
   Undecaprenyl-diphospho-N-acetylmuramoyl-L-alanyl-gamma-D-glutamyl-L-lysyl-D-alanyl-D-alanine + UDP-N-acetyl-alpha-D-glucosamine(2-) → proton + Undecaprenyl-diphospho-N-acetylmuramoyl-(N-acetylglucosamine)-L-alanyl-gamma-D-glutamyl-L-lysyl-D-alanyl-D-alanine + UDP  (cytosol)
   Genes: SPUL_RS00655

33. glutamine synthetase (uaaGgla) (GLNSP2), EC 6.3.1.2
   ATP + Ammonium + Undecaprenyl-diphospho-N-acetylmuramoyl-(N-acetylglucosamine)-L-alanyl-gamma-D-glutamyl-L-lysyl-D-alanyl-D-alanine → ADP + proton + hydrogenphosphate + Undecaprenyl-diphospho-N-acetylmuramoyl-(N-acetylglucosamine)-L-alanyl-D-isoglutaminyl-L-lysyl-D-alanyl-D-alanine  (cytosol)
   Genes: SPUL_RS17835

34. Undecaprenyl diphosphate synthase (UDCPDPS), EC 2.5.1.31
   Farnesyl diphosphate + 8 Isopentenyl diphosphate → 8 Diphosphate + Undecaprenyl diphosphate  (cytosol)
   Genes: SPUL_RS01135

35. URFGTT, EC 2.1.1.-
   2-Octaprenyl-6-methoxy-1,4-benzoquinone + S-Adenosyl-L-methionine → 2-Octaprenyl-3-methyl-6-methoxy-1,4-benzoquinone + S-Adenosyl-L-homocysteine + proton  (cytosol)
   Genes: 1081093.3.3537_13.peg

Genes: SPUL_RS17040, SPUL_RS02030, SPUL_RS02035, 1081093.3.3790_5_4.peg, SPUL_RS17835, SPUL_RS20545, SPUL_RS15545, SPUL_RS04785, SPUL_RS00640, SPUL_RS00980, SPUL_RS19865, 1081093.3.3374_3.peg, SPUL_RS17010, SPUL_RS17005, SPUL_RS03830, SPUL_RS00630, SPUL_RS00655, SPUL_RS00645, SPUL_RS00660, SPUL_RS16685, SPUL_RS15535, SPUL_RS01135, 1081093.3.3537_13.peg